One subsystem of AGORA2 Bacillus cereus 172560W, a genome-scale metabolic model of Bacillus cereus 172560W, version 2.01: 4 reactions and 17 genes.

1. Cystathionine Gamma-Lyase, EC 4.4.1.1
   Water + selenomethionine <-> 2-Oxobutanoate + Methaneselenol + Ammonium  (cytosol)
   Genes: 526967.3.4673.peg

2. Se-Adenosylselenohomocysteine Hydrolase, EC 3.3.1.1
   Water + Se-Adenosylselenohomocysteine -> Adenosine + Selenohomocysteine  (cytosol)
   Genes: BCERE0005_RS13760 or BCERE0005_RS07650 or WP_000184435.1 or WP_000798712.1 or BCERE0005_RS13755 or WP_000816768.1 or WP_000844916.1 or WP_000806321.1 or BCERE0005_RS01660 or WP_000709543.1 or WP_001007268.1

3. Selanocystathionine Beta-Synthase, EC 4.2.1.22
   Selenohomocysteine + L-serine -> Water + Selenocystathionine  (cytosol)
   Genes: BCERE0005_RS20515

4. selenocysteine synthase, EC 2.9.1.1
   Selenophosphate + L-Seryl-tRNA(Sec) -> proton + hydrogenphosphate + L-Selenocysteinyl-tRNA(Sec)  (cytosol)
   Genes: BCERE0005_RS16390 or BCERE0005_RS24135 or WP_000975485.1 or WP_000976870.1

Genes: 526967.3.4673.peg, BCERE0005_RS13760, BCERE0005_RS07650, WP_000184435.1, WP_000798712.1, BCERE0005_RS13755, WP_000816768.1, WP_000844916.1, WP_000806321.1, BCERE0005_RS01660, WP_000709543.1, WP_001007268.1, BCERE0005_RS16390, BCERE0005_RS24135, WP_000975485.1, WP_000976870.1, BCERE0005_RS20515

Subsystem: Selenoamino acid metabolism